Transport, extracellular in an organism or community that the file does not name
Subsystem of 793 (emmaatlls/git_repository_emma), a genome-scale metabolic model of an organism or community that the file does not name. It holds 33 reactions and 21 genes.
The model file names no subsystems; reactions are grouped by the subsystem or pathway that their identifiers have in BiGG, VMH, KEGG or MetaCyc, so a group may be only a fragment of its pathway.

1. 4 aminobutyrate reversible transport in via proton symport
   4-Aminobutanoate [extracellular space] + H+ [extracellular space] => 4-Aminobutanoate [cytosol] + H+ [cytosol]
   Genes: COIDJP_03119
   Rhea 28915, 28916; MetaNetX MNXR94994

2. Acetaldehyde reversible transport
   Acetaldehyde [extracellular space] <=> Acetaldehyde [cytosol]
   Genes: none (spontaneous)
   MetaNetX MNXR95212

3. N-acetyl-D-mannosamine transport via PTS
   N-Acetyl-D-mannosamine [extracellular space] + Phosphoenolpyruvate [cytosol] => N-Acetyl-D-mannosamine 6-phosphate [cytosol] + Pyruvate [cytosol]
   Genes: COIDJP_05644
   MetaNetX MNXR95275

4. Alanine-Sodium symporter
   L-Alanine [extracellular space] + Sodium [extracellular space] => L-Alanine [cytosol] + Sodium [cytosol]
   Genes: COIDJP_04587
   Rhea 29283, 29284; MetaNetX MNXR95692

5. L arganine reversible transport via proton symport
   L-Arginine [extracellular space] + H+ [extracellular space] => L-Arginine [cytosol] + H+ [cytosol]
   Genes: COIDJP_01242 or COIDJP_01308
   MetaNetX MNXR95953

6. ARGtiDF
   L-Arginine [extracellular space] <=> L-Arginine [cytosol]
   Genes: COIDJP_01325
   Rhea 32143, 32144; MetaNetX MNXR95951

7. L-asparagine transport in via sodium symport
   L-Asparagine [extracellular space] + Sodium [extracellular space] => L-Asparagine [cytosol] + Sodium [cytosol]
   Genes: COIDJP_04587
   MetaNetX MNXR96057

8. Benzoate transport (diffusion)
   Benzoate [extracellular space] <=> Benzoate [cytosol]
   Genes: none (spontaneous)
   Rhea 32811, 32812; MetaNetX MNXR96370

9. Choline transport via proton symport
   Choline [extracellular space] + H+ [extracellular space] => Choline [cytosol] + H+ [cytosol]
   Genes: COIDJP_04223
   Rhea 28843, 28844; MetaNetX MNXR96692

10. L cysteine reversible transport via proton symport
   L-Cysteine [extracellular space] + H+ [extracellular space] => L-Cysteine [cytosol] + H+ [cytosol]
   Genes: COIDJP_05660
   MetaNetX MNXR97027

11. Deoxyadenosine transport in via proton symport
   Deoxyadenosine [extracellular space] + H+ [extracellular space] => Deoxyadenosine [cytosol] + H+ [cytosol]
   Genes: COIDJP_01502
   Rhea 29979, 29980; MetaNetX MNXR97080

12. Deoxyribose transport via ABC system
   ATP [cytosol] + Deoxyribose [extracellular space] + H2O [cytosol] => ADP [cytosol] + Deoxyribose [cytosol] + H+ [cytosol] + Phosphate [cytosol]
   Genes: COIDJP_01406 and COIDJP_01407 and COIDJP_01410
   MetaNetX MNXR97782

13. D lactate transport via proton symport
   H+ [extracellular space] + D-Lactate [extracellular space] => H+ [cytosol] + D-Lactate [cytosol]
   Genes: COIDJP_00677
   MetaNetX MNXR97838

14. Iron  II  transport
   Fe2+ [extracellular space] => Fe2+ [cytosol]
   Genes: COIDJP_00301
   Rhea 28486, 28487; MetaNetX MNXR99505

15. Fructose transport via PEP:Pyr PTS (f6p generating)
   D-Fructose [extracellular space] + Phosphoenolpyruvate [cytosol] => D-Fructose 6-phosphate [cytosol] + Pyruvate [cytosol]
   Genes: COIDJP_04490
   MetaNetX MNXR99662

16. Fumarate transport via proton symport (2 H)
   Fumarate [extracellular space] + 2 H+ [extracellular space] => Fumarate [cytosol] + 2 H+ [cytosol]
   Genes: COIDJP_02186
   Rhea 29331, 29332; MetaNetX MNXR99711

17. Glycine transport via sodium symport
   Glycine [extracellular space] + Sodium [extracellular space] => Glycine [cytosol] + Sodium [cytosol]
   Genes: COIDJP_04587
   MetaNetX MNXR100351

18. Guanosine transport in via proton symport
   Guanosine [extracellular space] + H+ [extracellular space] => Guanosine [cytosol] + H+ [cytosol]
   Genes: COIDJP_01502
   MetaNetX MNXR100434

19. Guanine transport
   Guanine [extracellular space] <=> Guanine [cytosol]
   Genes: COIDJP_00650
   MetaNetX MNXR100465

20. H2O transport via diffusion
   H2O [extracellular space] <=> H2O [cytosol]
   Genes: none (spontaneous)
   Rhea 29667, 29668; MetaNetX MNXR98641

21. Potassium reversible transport  via proton symport
   H+ [extracellular space] + Potassium [extracellular space] => H+ [cytosol] + Potassium [cytosol]
   Genes: COIDJP_01690
   Rhea 28490, 28491; MetaNetX MNXR100951

22. LYStiDF
   L-Lysine [extracellular space] <=> L-Lysine [cytosol]
   Genes: COIDJP_01325
   MetaNetX MNXR101269

23. L lactate reversible transport via proton symport
   H+ [extracellular space] + L-Lactate [extracellular space] => H+ [cytosol] + L-Lactate [cytosol]
   Genes: COIDJP_00677
   Rhea 29415, 29416; MetaNetX MNXR101277

24. Malate transport via proton symport (2 H)
   2 H+ [extracellular space] + L-Malate [extracellular space] => 2 H+ [cytosol] + L-Malate [cytosol]
   Genes: COIDJP_02186
   Rhea 29339, 29340; MetaNetX MNXR101370

25. Ornithine transport via diffusion
   Ornithine [extracellular space] <=> Ornithine [cytosol]
   Genes: COIDJP_01325
   MetaNetX MNXR102223

26. L proline reversible transport via proton symport
   H+ [extracellular space] + L-Proline [extracellular space] => H+ [cytosol] + L-Proline [cytosol]
   Genes: COIDJP_01843
   Rhea 28963, 28964; MetaNetX MNXR103211

27. Pyruvate transport in via proton symport
   H+ [extracellular space] + Pyruvate [extracellular space] => H+ [cytosol] + Pyruvate [cytosol]
   Genes: COIDJP_02880
   MetaNetX MNXR103385

28. Spermidine transport in via proton antiport
   H+ [extracellular space] + Spermidine [cytosol] => H+ [cytosol] + Spermidine [extracellular space]
   Genes: COIDJP_05985
   Rhea 28735, 28736; MetaNetX MNXR104497

29. Thymine reversible transport via facilated diffusion
   Thymine [extracellular space] <=> Thymine [cytosol]
   Genes: COIDJP_00650
   MetaNetX MNXR104853

30. Uracil transport via facilated diffusion
   Uracil [extracellular space] <=> Uracil [cytosol]
   Genes: COIDJP_00650
   Rhea 27318, 27319; MetaNetX MNXR105147

31. Xanthosine transport in via proton symport
   H+ [extracellular space] + Xanthosine [extracellular space] => H+ [cytosol] + Xanthosine [cytosol]
   Genes: COIDJP_01502
   Rhea 28939, 28940; MetaNetX MNXR105246

Boundary reactions, extracellular space, both ways: Nitric oxide; Pyridoxine.

Genes: COIDJP_03119, COIDJP_05644, COIDJP_04587, COIDJP_01242, COIDJP_01308, COIDJP_01325, COIDJP_04223, COIDJP_05660, COIDJP_01502, COIDJP_01406, COIDJP_01407, COIDJP_01410, COIDJP_00677, COIDJP_00301, COIDJP_04490, COIDJP_02186, COIDJP_00650, COIDJP_01690, COIDJP_01843, COIDJP_02880, COIDJP_05985